One subsystem of KEGGMatrix (TheMEMOLab/SalmonMicrobialGenomeAtlas_SMGA), a genome-scale metabolic model of an organism or community that the file does not name: 48 reactions.
The model file names no subsystems; reactions are grouped by the subsystem or pathway that their identifiers have in BiGG, VMH, KEGG or MetaCyc, so a group may be only a fragment of its pathway.

reaction | equation | compartment | EC | gene rule | PMID
(+)-Bornyl-diphosphate lyase (decyclizing) | (+)-Bornyl-diphosphate <=> grdp | cytosol | - | - | -
rxn01467 | H2O + grdp <=> Diphosphate + Fenchyl alcohol | cytosol | - | - | -
Geranyl-diphosphate pyrophosphate-lyase (cyclizing, | H2O + grdp <=> Diphosphate + Sabinene hydrate | cytosol | - | - | -
geranyldiphosphate diphosphate lyase (myrcene forming) | grdp <=> Diphosphate + Myrcene | cytosol | - | - | -
geranyl-diphosphate diphosphate-lyase (cyclizing, Comphene-forming) | grdp <=> Diphosphate + Camphene | cytosol | - | - | -
geranyldiphosphate diphosphate lyase (limonene forming) | grdp <=> Diphosphate + Limonene | cytosol | - | - | -
(-)-Limonene,NADPH:oxygen oxidoreductase (6-hydroxylating) | O2 + H+ + NADPH + Limonene <=> H2O + NADP+ + (-)-trans-carveol | cytosol | - | - | -
(-)-trans-Carveol:NADP+ oxidoreductase | NADP+ + (-)-trans-carveol <=> H+ + NADPH + Carvol | cytosol | - | - | -
(-)-limonene,NADPH:oxygen oxidoreductase (3-hydroxylating) | O2 + H+ + NADPH + Limonene <=> H2O + NADP+ + (-)-trans-Isopiperitenol | cytosol | - | - | -
(-)-trans-isopiperitenol:NAD+ oxidoreductase | NAD+ + (-)-trans-Isopiperitenol <=> H+ + NADH + (-)-(4R)-Isopiperitenone | cytosol | - | - | -
(+)-cis-isopulegone:NADP+ oxidoreductase | H+ + NADPH + (-)-(4R)-Isopiperitenone <=> NADP+ + (+)-cis-Isopulegone | cytosol | - | - | -
(+)-cis-Isopulegone isomerase | (+)-cis-Isopulegone <=> Pulegone | cytosol | - | - | -
(+)-Pulegone reductase | Pulegone <=> l-Menthone | cytosol | - | - | -
(-)-menthol:NADP+ oxidoreductase | NADP+ + L-Menthol <=> H+ + NADPH + l-Menthone | cytosol | - | - | -
(+)-neomenthol:NADP+ oxidoreductase | NADP+ + (+)-Neomenthol <=> H+ + NADPH + l-Menthone | cytosol | - | - | -
(-)-menthone,NADPH:oxygen oxidoreductase | O2 + H+ + NADPH + l-Menthone <=> H2O + NADP+ + Mentholactone | cytosol | - | - | -
(+)-Pulegone reductase | Pulegone <=> (+)-Isomenthone | cytosol | - | - | -
(+)-pulegone,NADPH:oxygen oxidoreductase (9-hydroxylating) | O2 + H+ + NADPH + Pulegone <=> 2 H2O + NADP+ + (+)-Menthofuran | cytosol | - | - | -
(-)-Limonene,NADPH:oxygen oxidoreductase (7-hydroxylating) | O2 + H+ + NADPH + Limonene <=> H2O + NADP+ + Perillyl alcohol | cytosol | - | - | -
geranyldiphosphate diphosphate lyase (pinene forming) | grdp <=> Diphosphate + alpha-Pinene | cytosol | - | - | -
geranyldiphosphate diphosphate lyase (pinene forming) | grdp <=> Diphosphate + beta-Pinene | cytosol | - | - | -
geranyldiphosphate diphosphate lyase [(+)-(R)-limonene-forming] | grdp <=> Diphosphate + (+)-Limonene | cytosol | - | - | -
(R)-limonene,NADPH: oxygen oxidoreductase (6-hydroxylating) | O2 + H+ + NADPH + (+)-Limonene <=> H2O + NADP+ + (+)-trans-Carveol | cytosol | - | - | -
(+)-trans-carveol: NAD+ oxidoreductase | NAD+ + (+)-trans-Carveol <=> H+ + NADH + (+)-(4S)-carvone | cytosol | - | - | -
rxn04283 | grdp <=> (L)-alpha-Terpineol | cytosol | - | - | -
rxn04284 | (L)-alpha-Terpineol <=> 1,8-Cineol | cytosol | - | - | -
R08784 | 1,8-Cineol <=> 6-endo-Hydroxycineole | cytosol | - | - | -
6-endo-hydroxycineole:NAD+ 6-oxidoreductase | NAD+ + 6-endo-Hydroxycineole <=> H+ + NADH + 6-Oxocineole | cytosol | - | - | -
6-Oxocineole,NADPH:oxygen oxidoreductase | O2 + H+ + NADPH + 6-Oxocineole <=> H2O + NADP+ + 1,6,6-Trimethyl-2,7-dioxabicyclo[3.2.2]nonan-3-one | cytosol | - | - | -
rxn11611 | 1,6,6-Trimethyl-2,7-dioxabicyclo[3.2.2]nonan-3-one <=> 4,5-Dihydro-5,5-dimethyl-4-(3-oxobutyl)furan-2(3H)-one | cytosol | - | - | -
geranyl-diphosphate diphosphate-lyase [(3S)-linalool-forming] | H2O + grdp <=> Diphosphate + (+)-Linalool | cytosol | - | - | -
geranyl-diphosphate diphosphate-lyase [(3R)-linalool-forming] | H2O + grdp <=> Diphosphate + (-)-3,7-dimethyl-1,6-octadien-3-ol | cytosol | - | - | -
rxn12058 | H2O + grdp <=> Diphosphate + Geraniol | cytosol | - | - | -
geraniol,reduced-flavoprotein:oxygen oxidoreductase(8-hydroxylating) | O2 + Reduced flavoprotein + Geraniol <=> H2O + Oxidized flavoprotein + 8-Hydroxygeraniol | cytosol | - | - | -
8-hydroxygeraniol:NADP+ oxidoreductase | 2 NADP+ + 8-Hydroxygeraniol <=> 2 H+ + 2 NADPH + 8-Oxogeranial | cytosol | - | - | -
R02008 | 8-Oxogeranial <=> Iridodial | cytosol | - | - | -
rxn03449 | Iridodial <=> Iridotrial | cytosol | - | - | -
rxn03450 | Iridotrial <=> Deoxyloganin | cytosol | - | - | -
7-deoxyloganin,NADPH:oxygen oxidoreductase (7a-hydroxylating) | O2 + H+ + NADPH + Deoxyloganin <=> H2O + NADP+ + Loganin | cytosol | - | - | -
S-Adenosyl-L-methionine:loganate 11-O-methyltransferase | amet + Loganate <=> S-Adenosyl-L-homocysteine + Loganin | cytosol | - | - | -
loganin:oxygen oxidoreductase (ring cleaving) | O2 + H+ + NADPH + Loganin <=> 2 H2O + NADP+ + Secologanin | cytosol | - | - | -
S-adenosyl-L-methionine:secologanate 11-O-methyltransferase | amet + Secologanate <=> S-Adenosyl-L-homocysteine + Secologanin | cytosol | - | - | -
R08786 | Iridotrial <=> 7-Deoxyloganate | cytosol | - | - | -
7-deoxyloganate,NADPH:oxygen oxidoreductase (7a-hydroxylating) | O2 + H+ + NADPH + 7-Deoxyloganate <=> H2O + NADP+ + Loganate | cytosol | - | - | -
loganate:oxygen oxidoreductase (ring cleaving) | O2 + H+ + NADPH + Loganate <=> 2 H2O + NADP+ + Secologanate | cytosol | - | - | -
rxn04127 | Loganate <=> 10-Deoxygeniposidic acid | cytosol | - | - | -
rxn04128 | 10-Deoxygeniposidic acid <=> Geniposidic acid | cytosol | - | - | -
rxn04129 | Geniposidic acid <=> Asperuloside | cytosol | - | - | -

Subsystem: Monoterpenoid biosynthesis